Metabolic pathways - Lytechinus pictus (painted urchin) (part 10 of 11)
KEGG pathway lpic01100
Organism: Lytechinus pictus (painted urchin) (Eukaryotes > Animals > other Deuterostomes > Echinoderms)
The steps and any description are KEGG's general ones. This genome's genes are matched to them by orthology.

Further reactions:
* ADP-ribose <=> D-Ribose 5-phosphate. ADP-ribose + H2O <=> AMP + D-Ribose 5-phosphate (R01054, EC 3.6.1.13, 3.6.1.53). Catalysed by manganese-dependent ADP-ribose/CDP-alcohol diphosphatase: 129268977; ADP-ribose diphosphatase / 8-oxo-dGDP phosphatase / ADP-D-ribose pyrophosphorylase: 129257725; ADP-ribose diphosphatase: 129254577, 129271333.
* P1,P4-Bis(5'-guanosyl) tetraphosphate <=> GTP. P1,P4-Bis(5'-guanosyl) tetraphosphate + H2O <=> GTP + GMP (R01232, EC 3.6.1.17). Catalysed by bis(5'-nucleosidyl)-tetraphosphatase: 129260975.
* 2-Oxosuccinamate <=> Oxaloacetate. 2-Oxosuccinamate + H2O <=> Oxaloacetate + Ammonia (R00348, EC 3.5.1.3). Catalysed by omega-amidase: 129274524, 129275022.
* Acyl-[acyl-carrier protein] <=> trans-2,3-Dehydroacyl-[acyl-carrier protein]. Acyl-[acyl-carrier protein] + NADP+ <=> trans-2,3-Dehydroacyl-[acyl-carrier protein] + NADPH + H+ (R01404, EC 1.3.1.-). Catalysed by fatty acid synthase, animal type: 129269475; mitochondrial enoyl-[acyl-carrier protein] reductase / trans-2-enoyl-CoA reductase: 129280071, 129280780.
* D-Xylose <=> D-Xylonolactone. D-Xylose + NADP+ <=> D-Xylonolactone + NADPH + H+ (R01430, EC 1.1.1.179). Catalysed by dihydrodiol dehydrogenase / D-xylose 1-dehydrogenase (NADP): 129271550, 129282514, 129282563, 129282591, 129283043.
* D-Xylose <=> Xylitol. Xylitol + NADP+ <=> D-Xylose + NADPH + H+ (R01431, EC 1.1.1.21). Catalysed by aldehyde reductase: 129281198, 129281213.
* D-Xylose <=> D-Xylulose (R01432, EC 5.3.1.5). Catalysed by xylose isomerase: 129280820.
* Cob(I)alamin <=> Cobamide coenzyme. ATP + Cob(I)alamin <=> Triphosphate + Cobamide coenzyme (R01492, EC 2.5.1.17). Catalysed by cob(I)alamin adenosyltransferase: 129254371.
* Deoxycytidine <=> dCMP. dCMP + H2O <=> Deoxycytidine + Orthophosphate (R01664, EC 3.1.3.5, 3.1.3.89). Catalysed by 5'-nucleotidase: 129254306, 129272280, 129280408; 5'-deoxynucleotidase: 129255506; 5'-nucleotidase: 129258769, 129259656, 129279087.
* Pyridoxal <=> Pyridoxamine. Pyridoxamine + H2O + Oxygen <=> Pyridoxal + Ammonia + Hydrogen peroxide (R01710, EC 1.4.3.5). Catalysed by pyridoxamine 5'-phosphate oxidase: 129274615.
* Pyridoxal <=> Pyridoxine. Pyridoxine + Oxygen <=> Pyridoxal + Hydrogen peroxide (R01711, EC 1.4.3.5). Catalysed by pyridoxamine 5'-phosphate oxidase: 129274615.
* (R)-S-Lactoylglutathione <=> (R)-Lactate. (R)-S-Lactoylglutathione + H2O <=> Glutathione + (R)-Lactate (R01736, EC 3.1.2.6). Catalysed by hydroxyacylglutathione hydrolase: 129269018, 129269031.
* D-Sorbitol <=> alpha-D-Glucose. D-Sorbitol + NADP+ <=> alpha-D-Glucose + NADPH + H+ (R01787, EC 1.1.1.21). Catalysed by aldehyde reductase: 129281198, 129281213.
* Sedoheptulose <=> Sedoheptulose 7-phosphate. ATP + Sedoheptulose <=> ADP + Sedoheptulose 7-phosphate (R01844, EC 2.7.1.14). Catalysed by sedoheptulokinase: 129276217.
* D-Glucosamine <=> D-Glucosamine 6-phosphate. ATP + D-Glucosamine <=> ADP + D-Glucosamine 6-phosphate (R01961, EC 2.7.1.1). Catalysed by hexokinase: 129272719.
* Imidazole-4-acetaldehyde <=> Imidazole-4-acetate. Imidazole-4-acetaldehyde + NAD+ + H2O <=> Imidazole-4-acetate + NADH + H+ (R04065, EC 1.2.1.3). Catalysed by aldehyde dehydrogenase (NAD+): 129255033, 129257273, 129263381, 129263519, 129282669, 129283405; aldehyde dehydrogenase family 9 member A1: 129277163, 129278319; aldehyde dehydrogenase family 7 member A1: 129262546.
* Histamine <=> N-Methylhistamine. S-Adenosyl-L-methionine + Histamine <=> S-Adenosyl-L-homocysteine + N-Methylhistamine (R02155, EC 2.1.1.8). Catalysed by histamine N-methyltransferase: 129254475, 129255058, 129257507, 129257825, 129258566, 129258568, 129258594, 129259581, 129260159, 129261046, 129263264, 129266024, 129266784, 129272879, 129272994, 129273436, 129273437, 129275093, 129276149, 129277206, 129277254, 129278326, 129279801, 129280968.
* N-Methylhistamine <=> Methylimidazole acetaldehyde. N-Methylhistamine + H2O + Oxygen <=> Methylimidazole acetaldehyde + Ammonia + Hydrogen peroxide (R04674, EC 1.4.3.4). Catalysed by monoamine oxidase: 129253718, 129253720, 129255078, 129269203, 129269929, 129270002, 129273184, 129277272, 129277292, 129277773, 129278358.
* 5alpha-Pregnane-3,20-dione <=> Progesterone. 5alpha-Pregnane-3,20-dione + NADP+ <=> Progesterone + NADPH + H+ (R02208, EC 1.3.1.22). Catalysed by 3-oxo-5-alpha-steroid 4-dehydrogenase 3 / polyprenol reductase: 129260821.
* Arachidonate <=> Phosphatidylcholine. Phosphatidylcholine + H2O <=> 1-Acyl-sn-glycero-3-phosphocholine + Arachidonate (R01317, EC 3.1.1.4). Catalysed by secretory phospholipase A2: 129261117, 129269686, 129271096, 129271124, 129271125, 129271349, 129271354, 129271433, 129271439, 129271621, 129271625, 129271626, 129271632, 129271633, 129272069; calcium-independent phospholipase A2: 129269414.
* Arachidonate <=> 12(S)-HPETE. Arachidonate + Oxygen <=> 12(S)-HPETE (R01596, EC 1.13.11.31). Catalysed by arachidonate 12-lipoxygenase: 129282967.
* 12(S)-HPETE <=> Hepoxilin A3 (R07039, EC 5.4.4.7). Catalysed by hydroperoxy icosatetraenoate dehydratase/isomerase: 129283057.
* 12(S)-HPETE <=> Hepoxilin B3 (R07040, EC 5.4.4.7). Catalysed by hydroperoxy icosatetraenoate dehydratase/isomerase: 129283057.
* Arachidonate <=> 14,15-EET. Arachidonate + Oxygen + NADPH + H+ <=> 14,15-EET + NADP+ + H2O (R07048, EC 1.14.14.1). Catalysed by cytochrome P450 family 2 subfamily J: 129255057, 129255413, 129259914, 129260274, 129261294, 129263280, 129267050, 129267667, 129272440, 129272952, 129272957, 129273267, 129274630, 129276166, 129276247, 129281166, 129281317, 129281383, 129281480, 129281481, 129281482, 129281553, 129282251.
* 14,15-EET <=> 14,15-DHET. 14,15-EET + H2O <=> 14,15-DHET (R07108, EC 3.3.2.10). Catalysed by soluble epoxide hydrolase / lipid-phosphate phosphatase: 129260275, 129261305, 129261533.
* Arachidonate <=> 11,12-EET. Arachidonate + Oxygen + NADPH + H+ <=> 11,12-EET + NADP+ + H2O (R07050, EC 1.14.14.1). Catalysed by cytochrome P450 family 2 subfamily J: 129255057, 129255413, 129259914, 129260274, 129261294, 129263280, 129267050, 129267667, 129272440, 129272952, 129272957, 129273267, 129274630, 129276166, 129276247, 129281166, 129281317, 129281383, 129281480, 129281481, 129281482, 129281553, 129282251.
* 11,12-EET <=> 11,12-DHET. 11,12-EET + H2O <=> 11,12-DHET (R07109, EC 3.3.2.10). Catalysed by soluble epoxide hydrolase / lipid-phosphate phosphatase: 129260275, 129261305, 129261533.
* Arachidonate <=> 8,9-EET. Arachidonate + Oxygen + NADPH + H+ <=> 8,9-EET + NADP+ + H2O (R07051, EC 1.14.14.1). Catalysed by cytochrome P450 family 2 subfamily J: 129255057, 129255413, 129259914, 129260274, 129261294, 129263280, 129267050, 129267667, 129272440, 129272952, 129272957, 129273267, 129274630, 129276166, 129276247, 129281166, 129281317, 129281383, 129281480, 129281481, 129281482, 129281553, 129282251.
* 8,9-EET <=> 8,9-DHET. 8,9-EET + H2O <=> 8,9-DHET (R07110, EC 3.3.2.10). Catalysed by soluble epoxide hydrolase / lipid-phosphate phosphatase: 129260275, 129261305, 129261533.
* Arachidonate <=> 5,6-EET. Arachidonate + Oxygen + NADPH + H+ <=> 5,6-EET + NADP+ + H2O (R07052, EC 1.14.14.1). Catalysed by cytochrome P450 family 2 subfamily J: 129255057, 129255413, 129259914, 129260274, 129261294, 129263280, 129267050, 129267667, 129272440, 129272952, 129272957, 129273267, 129274630, 129276166, 129276247, 129281166, 129281317, 129281383, 129281480, 129281481, 129281482, 129281553, 129282251.
* 5,6-EET <=> 5,6-DHET. 5,6-EET + H2O <=> 5,6-DHET (R07111, EC 3.3.2.10). Catalysed by soluble epoxide hydrolase / lipid-phosphate phosphatase: 129260275, 129261305, 129261533.
* Prostaglandin D2 <=> Prostaglandin H2. Prostaglandin H2 <=> Prostaglandin D2 (R02266, EC 5.3.99.2). Catalysed by prostaglandin-H2 D-isomerase / glutathione transferase: 129269791, 129281186, 129281189, 129281211, 129281228, 129281254, 129281264, 129281265, 129281291, 129281333, 129281345, 129281356, 129281366, 129281367, 129281399, 129281406, 129281671, 129281754, 129281762, 129281768, 129281790, 129281809, 129281885, 129281933, 129282237, 129282239, 129282286.
* Thromboxane A2 <=> Prostaglandin H2. Prostaglandin H2 <=> Thromboxane A2 (R02268, EC 5.3.99.5). Catalysed by thromboxane-A synthase: 129265218, 129266442, 129266901.
* Nicotinamide-beta-riboside <=> Nicotinamide. Nicotinamide-beta-riboside + Orthophosphate <=> Nicotinamide + alpha-D-Ribose 1-phosphate (R02294, EC 2.4.2.1). Catalysed by purine-nucleoside phosphorylase: 129253946, 129253947, 129282877, 129282880, 129284026; purine-nucleoside phosphorylase: 129283764.
* Nicotinamide-beta-riboside <=> Nicotinamide D-ribonucleotide. Nicotinamide D-ribonucleotide + H2O <=> Nicotinamide-beta-riboside + Orthophosphate (R02323, EC 3.1.3.5). Catalysed by 5'-nucleotidase: 129254306, 129272280, 129280408; 5'-nucleotidase: 129258769, 129259656, 129279087.
* Nicotinamide D-ribonucleotide <=> NAD+. NAD+ + H2O <=> AMP + Nicotinamide D-ribonucleotide (R00103, EC 3.6.1.22). Catalysed by NAD+ diphosphatase: 129262247.
* Nicotinamide D-ribonucleotide <=> NAD+. ATP + Nicotinamide D-ribonucleotide <=> Diphosphate + NAD+ (R00137, EC 2.7.7.1, 2.7.7.18). Catalysed by nicotinamide mononucleotide adenylyltransferase: 129273394.
* Nicotinamide D-ribonucleotide <=> Nicotinamide. Nicotinamide D-ribonucleotide + Diphosphate <=> Nicotinamide + 5-Phospho-alpha-D-ribose 1-diphosphate (R01271, EC 2.4.2.12). Catalysed by nicotinamide phosphoribosyltransferase: 129257887, 129257888.
* Bilirubin <=> Bilirubin beta-diglucuronide. 2 UDP-glucuronate + Bilirubin <=> 2 UDP + Bilirubin beta-diglucuronide (R02389, EC 2.4.1.17). Catalysed by glucuronosyltransferase: 129253996, 129254307, 129254308, 129254309, 129254968, 129256125, 129256477, 129256649, 129257127, 129258812, 129259001, 129259004, 129259319, 129260551, 129260552, 129260609, 129260624, 129260864, 129260882, 129260954, 129262590, 129265013, 129265879, 129266163, 129266423, 129266446, 129266721, 129266726, 129267360, 129267754, 129268290, 129268792, 129268795, 129270754, 129270893, 129271239, 129271694, 129271696, 129271937, 129271940, 129272151, 129272161, 129272870, 129273308, 129274344, 129274575, 129274650, 129274753, 129274756, 129277213, 129277489, 129278303, 129278792, 129280367, 129282516, 129282550, 129282966, 129282969.
* Cysteamine <=> Hypotaurine. Cysteamine + Oxygen <=> Hypotaurine (R02467, EC 1.13.11.19). Catalysed by cysteamine dioxygenase: 129273053.
* Deoxycytidine <=> Deoxyuridine. Deoxycytidine + H2O <=> Deoxyuridine + Ammonia (R02485, EC 3.5.4.5). Catalysed by cytidine deaminase: 129276170.
* Deoxyuridine <=> dUMP. ATP + Deoxyuridine <=> ADP + dUMP (R02099, EC 2.7.1.21). Catalysed by thymidine kinase: 129254181, 129269459.
* Deoxyuridine <=> dUMP. dUMP + H2O <=> Deoxyuridine + Orthophosphate (R02102, EC 3.1.3.5, 3.1.3.89). Catalysed by 5'-nucleotidase: 129254306, 129272280, 129280408; 5'-deoxynucleotidase: 129255506; 5'-nucleotidase: 129258769, 129259656, 129279087.
* Deoxyuridine <=> Uracil. Deoxyuridine + Orthophosphate <=> Uracil + 2-Deoxy-D-ribose 1-phosphate (R02484, EC 2.4.2.3, 2.4.2.4, 2.4.2.1). Catalysed by uridine phosphorylase: 129257553; thymidine phosphorylase: 129282480, 129282650; purine-nucleoside phosphorylase: 129253946, 129253947, 129282877, 129282880, 129284026; purine-nucleoside phosphorylase: 129283764.
* Cinnamoyl-CoA <=> trans-Cinnamate. ATP + trans-Cinnamate + CoA <=> AMP + Diphosphate + Cinnamoyl-CoA (R02255, EC 6.2.1.12). Catalysed by 4-coumarate--CoA ligase: 129279779.
* (R)-Lactaldehyde <=> Methylglyoxal. (R)-Lactaldehyde + NAD+ <=> Methylglyoxal + NADH + H+ (R02527, EC 1.1.1.79). Catalysed by glyoxylate/hydroxypyruvate reductase: 129282119.
* (R)-S-Lactoylglutathione <=> Methylglyoxal. (R)-S-Lactoylglutathione <=> Glutathione + Methylglyoxal (R02530, EC 4.4.1.5). Catalysed by lactoylglutathione lyase: 129264044, 129265584, 129265585.
* Prostaglandin F2alpha <=> Prostaglandin E2. Prostaglandin F2alpha + NADP+ <=> Prostaglandin E2 + NADPH + H+ (R02581, EC 1.1.1.184, 1.1.1.189). Catalysed by carbonyl reductase 1: 129273920, 129273921, 129274424, 129274565, 129274639, 129274661, 129275058, 129275059, 129275061, 129275063, 129275223, 129281760; carbonyl reductase 3: 129274210, 129274454.
* Prostaglandin E2 <=> Prostaglandin H2. Prostaglandin H2 <=> Prostaglandin E2 (R02265, EC 5.3.99.3). Catalysed by microsomal prostaglandin-E synthase 2: 129278090.
* N-Trimethyl-2-aminoethylphosphonate <=> CMP-N-trimethyl-2-aminoethylphosphonate. CTP + N-Trimethyl-2-aminoethylphosphonate <=> Diphosphate + CMP-N-trimethyl-2-aminoethylphosphonate (R02590, EC 2.7.7.15). Catalysed by choline-phosphate cytidylyltransferase: 129279359.
* CMP-N-trimethyl-2-aminoethylphosphonate <=> Diacylglyceryl-N-trimethyl-2-aminoethylphosphonate. CMP-N-trimethyl-2-aminoethylphosphonate + 1,2-Diacyl-sn-glycerol <=> CMP + Diacylglyceryl-N-trimethyl-2-aminoethylphosphonate (R04922, EC 2.7.8.2). Catalysed by choline/ethanolamine phosphotransferase: 129268194, 129268201.
* beta-D-Fructose 2,6-bisphosphate <=> beta-D-Fructose 6-phosphate. beta-D-Fructose 2,6-bisphosphate + H2O <=> beta-D-Fructose 6-phosphate + Orthophosphate (R02731, EC 3.1.3.46). Catalysed by fructose-2,6-bisphosphatase: 129282536, 129283403.
* beta-D-Fructose 6-phosphate <=> alpha-D-Glucose 6-phosphate. alpha-D-Glucose 6-phosphate <=> beta-D-Fructose 6-phosphate (R02740, EC 5.3.1.9). Catalysed by glucose-6-phosphate isomerase: 129254038.
* 2-Deoxy-D-ribose 1-phosphate <=> 2-Deoxy-D-ribose 5-phosphate (R02749, EC 5.4.2.7). Catalysed by phosphoglucomutase / phosphopentomutase: 129260848.
* 2-Deoxy-D-ribose 5-phosphate <=> D-Glyceraldehyde 3-phosphate. 2-Deoxy-D-ribose 5-phosphate <=> D-Glyceraldehyde 3-phosphate + Acetaldehyde (R01066, EC 4.1.2.4). Catalysed by deoxyribose-phosphate aldolase: 129281191, 129281940.
* (3R)-3-Hydroxyacyl-[acyl-carrier protein] <=> trans-2,3-Dehydroacyl-[acyl-carrier protein]. (3R)-3-Hydroxyacyl-[acyl-carrier protein] <=> trans-2,3-Dehydroacyl-[acyl-carrier protein] + H2O (R10208, EC 4.2.1.-). Catalysed by 3-hydroxyacyl-thioester dehydratase, animal type: 129264443.
* P1,P4-Bis(5'-xanthosyl) tetraphosphate <=> XTP. P1,P4-Bis(5'-xanthosyl) tetraphosphate + H2O <=> XTP + Xanthosine 5'-phosphate (R02805, EC 3.6.1.17). Catalysed by bis(5'-nucleosidyl)-tetraphosphatase: 129260975.
* XTP <=> Xanthosine 5'-phosphate. XTP + H2O <=> Xanthosine 5'-phosphate + Diphosphate (R02720, EC 3.6.1.66). Catalysed by XTP/dITP diphosphohydrolase: 129278019.
* 5-Hydroxyindoleacetaldehyde <=> Serotonin. Serotonin + H2O + Oxygen <=> 5-Hydroxyindoleacetaldehyde + Ammonia + Hydrogen peroxide (R02908, EC 1.4.3.4). Catalysed by monoamine oxidase: 129253718, 129253720, 129255078, 129269203, 129269929, 129270002, 129273184, 129277272, 129277292, 129277773, 129278358.
* Pantetheine <=> Pantetheine 4'-phosphate. ATP + Pantetheine <=> ADP + Pantetheine 4'-phosphate (R02971, EC 2.7.1.33). Catalysed by type II pantothenate kinase: 129273319.
* Leukotriene B4 <=> Leukotriene A4. Leukotriene A4 + H2O <=> Leukotriene B4 (R03057, EC 3.3.2.6). Catalysed by leukotriene-A4 hydrolase: 129256881.
* Leukotriene A4 <=> 5(S)-HPETE. 5(S)-HPETE <=> Leukotriene A4 + H2O (R03058, EC 1.13.11.34). Catalysed by arachidonate 5-lipoxygenase: 129260605, 129274105, 129274606, 129275104, 129276415, 129276420, 129276477, 129276781.
* 5(S)-HPETE <=> Arachidonate. Arachidonate + Oxygen <=> 5(S)-HPETE (R01595, EC 1.13.11.34). Catalysed by arachidonate 5-lipoxygenase: 129260605, 129274105, 129274606, 129275104, 129276415, 129276420, 129276477, 129276781.
* 5(S)-HPETE <=> 5(S)-HETE. 2 Glutathione + 5(S)-HPETE <=> Glutathione disulfide + 5(S)-HETE + H2O (R07034, EC 1.11.1.12). Catalysed by phospholipid-hydroperoxide glutathione peroxidase: 129270906, 129270920.
* 3-Mercaptolactate <=> Mercaptopyruvate. 3-Mercaptolactate + NAD+ <=> Mercaptopyruvate + NADH + H+ (R03104, EC 1.1.1.27). Catalysed by L-lactate dehydrogenase: 129282975, 129283066.
* 4-Trimethylammoniobutanal <=> 4-Trimethylammoniobutanoate. 4-Trimethylammoniobutanal + NAD+ + H2O <=> 4-Trimethylammoniobutanoate + NADH + H+ (R03283, EC 1.2.1.3, 1.2.1.47). Catalysed by aldehyde dehydrogenase (NAD+): 129255033, 129257273, 129263381, 129263519, 129282669, 129283405; aldehyde dehydrogenase family 9 member A1: 129277163, 129278319; aldehyde dehydrogenase family 7 member A1: 129262546.
* 4-Trimethylammoniobutanoate <=> Carnitine. 4-Trimethylammoniobutanoate + 2-Oxoglutarate + Oxygen <=> Carnitine + Succinate + CO2 (R02397, EC 1.14.11.1). Catalysed by gamma-butyrobetaine dioxygenase: 129268012, 129268018, 129268444, 129268731, 129268732, 129268908, 129268912, 129271375, 129271910, 129271912.
* Pseudouridine <=> Pseudouridine 5'-phosphate. ATP + Pseudouridine <=> ADP + Pseudouridine 5'-phosphate (R03315, EC 2.7.1.83). Catalysed by pseudouridylate synthase / pseudouridine kinase: 129257357.
* Protein lysine <=> Procollagen 5-hydroxy-L-lysine. Protein lysine + 2-Oxoglutarate + Oxygen <=> Procollagen 5-hydroxy-L-lysine + Succinate + CO2 (R03376, EC 1.14.11.4). Catalysed by lysyl hydroxylase/galactosyltransferase/glucosyltransferase: 129276874.
* Procollagen 5-hydroxy-L-lysine <=> 5-(D-Galactosyloxy)-L-lysine-procollagen. UDP-alpha-D-galactose + Procollagen 5-hydroxy-L-lysine <=> UDP + 5-(D-Galactosyloxy)-L-lysine-procollagen (R03380, EC 2.4.1.50). Catalysed by collagen beta-1,O-galactosyltransferase: 129277560; lysyl hydroxylase/galactosyltransferase/glucosyltransferase: 129276874.
* L-Hydroxylysine <=> 5-Phosphooxy-L-lysine. GTP + L-Hydroxylysine <=> GDP + 5-Phosphooxy-L-lysine (R03378, EC 2.7.1.81). Catalysed by hydroxylysine kinase: 129260964, 129274231, 129274233, 129274909.
* 1-(1-Alkenyl)-sn-glycero-3-phosphoethanolamine <=> sn-Glycero-3-phosphoethanolamine. 1-(1-Alkenyl)-sn-glycero-3-phosphoethanolamine + H2O <=> Aldehyde + sn-Glycero-3-phosphoethanolamine (R03415, EC 3.3.2.2). Catalysed by alkenylglycerophosphocholine hydrolase: 129268815, 129281201, 129281202, 129282000.
* 1D-myo-Inositol 3,4,5,6-tetrakisphosphate <=> 1D-myo-Inositol 1,3,4,5,6-pentakisphosphate. ATP + 1D-myo-Inositol 3,4,5,6-tetrakisphosphate <=> ADP + 1D-myo-Inositol 1,3,4,5,6-pentakisphosphate (R03479, EC 2.7.1.134). Catalysed by inositol-1,3,4-trisphosphate 5/6-kinase / inositol-tetrakisphosphate 1-kinase: 129265089.
* Phylloquinone <=> Vitamin K1 epoxide. Phylloquinone + Oxidized dithiothreitol + H2O <=> Vitamin K1 epoxide + Dithiothreitol (R03511, EC 1.17.4.4). Catalysed by vitamin-K-epoxide reductase (warfarin-sensitive): 129254799.
* Vitamin K1 epoxide <=> Phylloquinol. Gla protein + Vitamin K1 epoxide + H2O <=> Gla protein precursor + Phylloquinol + CO2 + Oxygen (R05144, EC 4.1.1.90). Catalysed by vitamin K-dependent gamma-carboxylase: 129274173, 129274183.
* 2-Hydroxyglutarate <=> 2-Oxoglutarate. 2-Hydroxyglutarate + FAD <=> 2-Oxoglutarate + FADH2 (R03534, EC 1.1.99.2). Catalysed by 2-hydroxyglutarate dehydrogenase: 129265497.
* Carbamate <=> Carbamoyl phosphate. ATP + Carbamate <=> ADP + Carbamoyl phosphate (R01395, EC 6.3.5.5). Catalysed by carbamoyl-phosphate synthase / aspartate carbamoyltransferase / dihydroorotase: 129280734.
* L-Selenocysteine <=> L-Alanine + Hydrogen selenide. L-Selenocysteine + Reduced acceptor <=> Hydrogen selenide + L-Alanine + Acceptor (R03599, EC 4.4.1.16). Catalysed by selenocysteine lyase: 129275998, 129276727.
* Hydrogen selenide <=> Selenophosphoric acid. ATP + Hydrogen selenide + H2O <=> AMP + Selenophosphoric acid + Orthophosphate (R03595, EC 2.7.9.3). Catalysed by selenide, water dikinase: 129257889.
* Selenophosphoric acid <=> L-Selenocysteinyl-tRNA(Sec). O-Phosphoseryl-tRNA(Sec) + Selenophosphoric acid + H2O <=> L-Selenocysteinyl-tRNA(Sec) + 2 Orthophosphate (R08224, EC 2.9.1.2). Catalysed by O-phospho-L-seryl-tRNASec:L-selenocysteinyl-tRNA synthase: 129268438.
* Linoleate <=> Phosphatidylcholine. Phosphatidylcholine + H2O <=> 1-Acyl-sn-glycero-3-phosphocholine + Linoleate (R07064, EC 3.1.1.4). Catalysed by secretory phospholipase A2: 129261117, 129269686, 129271096, 129271124, 129271125, 129271349, 129271354, 129271433, 129271439, 129271621, 129271625, 129271626, 129271632, 129271633, 129272069; calcium-independent phospholipase A2: 129269414.
* Glutaminyl-tRNA <=> L-Glutamine. ATP + L-Glutamine + tRNA(Gln) <=> AMP + Diphosphate + Glutaminyl-tRNA (R03652, EC 6.1.1.18). Catalysed by glutaminyl-tRNA synthetase: 129256658.
* 2-Dehydro-3-deoxy-L-fuconate <=> L-Fuconate. L-Fuconate <=> 2-Dehydro-3-deoxy-L-fuconate + H2O (R03688, EC 4.2.1.68). Catalysed by L-fuconate dehydratase: 129279770, 129280965.
* Aminoacetone <=> Methylglyoxal. Aminoacetone + H2O + Oxygen <=> Methylglyoxal + Ammonia + Hydrogen peroxide (R02529, EC 1.4.3.4). Catalysed by monoamine oxidase: 129253718, 129253720, 129255078, 129269203, 129269929, 129270002, 129273184, 129277272, 129277292, 129277773, 129278358.
* Linoleoyl-CoA <=> gamma-Linolenoyl-CoA. Linoleoyl-CoA + 2 Ferrocytochrome b5 + Oxygen + 2 H+ <=> gamma-Linolenoyl-CoA + 2 Ferricytochrome b5 + 2 H2O (R03814, EC 1.14.19.3). Catalysed by acyl-CoA 6-desaturase (Delta-6 desaturase): 129256333, 129261239, 129281274.
* Tryparedoxin <=> Tryparedoxin disulfide. 2'-Deoxyribonucleoside diphosphate + Tryparedoxin disulfide + H2O <=> Ribonucleoside diphosphate + Tryparedoxin (R08363, EC 1.17.4.1). Catalysed by ribonucleoside-diphosphate reductase subunit M1: 129260829; ribonucleoside-diphosphate reductase subunit M2: 129270812, 129270813, 129280714.
* Protein lysine <=> Protein N6-methyl-L-lysine. Protein lysine + S-Adenosyl-L-methionine <=> Protein N6-methyl-L-lysine + S-Adenosyl-L-homocysteine (R03875, EC 2.1.1.354, 2.1.1.355, 2.1.1.356, 2.1.1.357, 2.1.1.360, 2.1.1.361, 2.1.1.60). Catalysed by [histone H3]-lysine4 N-trimethyltransferase MLL5: 129257479; [histone H3]-lysine9 N-trimethyltransferase SUV39H: 129255478; [histone H3]-lysine9 N-trimethyltransferase EHMT: 129277775; [histone H3]-lysine36 N-dimethyltransferase NSD2: 129273177, 129273180; [histone H3]-lysine4/36 N-trimethyltransferase SMYD: 129277249, 129277994; [histone H3]-lysine79 N-trimethyltransferase: 129270707; [histone H4]-lysine20 N-methyltransferase SETD8: 129258272; [histone H3]-lysine27 N-trimethyltransferase EZH2: 129259114; [histone H3]-lysine9 N-trimethyltransferase PRDM2: 129276379; [histone H3]-lysine36 N-dimethyltransferase SETMAR: 129256915; calmodulin-lysine N-methyltransferase: 129265336.
* Protein N6-methyl-L-lysine <=> Protein N6,N6-dimethyl-L-lysine. S-Adenosyl-L-methionine + Protein N6-methyl-L-lysine <=> S-Adenosyl-L-homocysteine + Protein N6,N6-dimethyl-L-lysine (R04866, EC 2.1.1.354, 2.1.1.355, 2.1.1.356, 2.1.1.357, 2.1.1.360, 2.1.1.60). Catalysed by [histone H3]-lysine4 N-trimethyltransferase MLL5: 129257479; [histone H3]-lysine9 N-trimethyltransferase SUV39H: 129255478; [histone H3]-lysine9 N-trimethyltransferase EHMT: 129277775; [histone H3]-lysine36 N-dimethyltransferase NSD2: 129273177, 129273180; [histone H3]-lysine4/36 N-trimethyltransferase SMYD: 129277249, 129277994; [histone H3]-lysine79 N-trimethyltransferase: 129270707; [histone H3]-lysine27 N-trimethyltransferase EZH2: 129259114; [histone H3]-lysine9 N-trimethyltransferase PRDM2: 129276379; [histone H3]-lysine36 N-dimethyltransferase SETMAR: 129256915; calmodulin-lysine N-methyltransferase: 129265336.
* Protein N6,N6-dimethyl-L-lysine <=> Protein N6,N6,N6-trimethyl-L-lysine. S-Adenosyl-L-methionine + Protein N6,N6-dimethyl-L-lysine <=> S-Adenosyl-L-homocysteine + Protein N6,N6,N6-trimethyl-L-lysine (R04867, EC 2.1.1.354, 2.1.1.355, 2.1.1.356, 2.1.1.360, 2.1.1.366, 2.1.1.60). Catalysed by [histone H3]-lysine4 N-trimethyltransferase MLL5: 129257479; [histone H3]-lysine9 N-trimethyltransferase SUV39H: 129255478; [histone H3]-lysine9 N-trimethyltransferase EHMT: 129277775; [histone H3]-N6,N6-dimethyl-lysine9 N-methyltransferase: 129268305; [histone H3]-lysine36 N-dimethyltransferase NSD2: 129273177, 129273180; [histone H3]-lysine4/36 N-trimethyltransferase SMYD: 129277249, 129277994; [histone H3]-lysine79 N-trimethyltransferase: 129270707; [histone H3]-lysine27 N-trimethyltransferase EZH2: 129259114; [histone H3]-lysine9 N-trimethyltransferase PRDM2: 129276379; calmodulin-lysine N-methyltransferase: 129265336.
* Glutaminyl-tRNA <=> L-Glutamyl-tRNA(Gln). Glutaminyl-tRNA + L-Glutamate + Orthophosphate + ADP <=> L-Glutamyl-tRNA(Gln) + L-Glutamine + ATP + H2O (R03905, EC 6.3.5.7). Catalysed by aspartyl-tRNA(Asn)/glutamyl-tRNA(Gln) amidotransferase subunit A: 129259662; aspartyl-tRNA(Asn)/glutamyl-tRNA(Gln) amidotransferase subunit B: 129262002; aspartyl-tRNA(Asn)/glutamyl-tRNA(Gln) amidotransferase subunit C: 129274961, 129274980.
* Chondroitin <=> Dermatan (R04104, EC 5.1.3.19). Catalysed by chondroitin-glucuronate 5-epimerase: 129254017.
* 3-Hydroxyisovaleryl-CoA <=> 3-Methylcrotonyl-CoA. 3-Hydroxyisovaleryl-CoA <=> 3-Methylcrotonyl-CoA + H2O (R04137, EC 4.2.1.17). Catalysed by enoyl-CoA hydratase: 129269119; enoyl-CoA hydratase / 3-hydroxyacyl-CoA dehydrogenase / 3,2-trans-enoyl-CoA isomerase: 129274156; enoyl-CoA hydratase / long-chain 3-hydroxyacyl-CoA dehydrogenase: 129280613.
* 2-Acyl-1-alkyl-sn-glycero-3-phosphate <=> 1-Alkyl-2-acylglycerol. 2-Acyl-1-alkyl-sn-glycero-3-phosphate + H2O <=> 1-Alkyl-2-acylglycerol + Orthophosphate (R04162, EC 3.1.3.4). Catalysed by phospholipid phosphatase: 129253540, 129282982.
* Globoside <=> alpha-D-Galactosyl-(1->4)-beta-D-galactosyl-(1->4)-beta-D-glucosyl-(1<->1)-ceramide. alpha-D-Galactosyl-(1->4)-beta-D-galactosyl-(1->4)-beta-D-glucosyl-(1<->1)-ceramide + N-Acetyl-D-galactosamine <=> Globoside + H2O (R04184, EC 3.2.1.52). Catalysed by hexosaminidase: 129262378, 129262383.
* (2S,3S)-3-Hydroxy-2-methylbutanoyl-CoA <=> 2-Methylacetoacetyl-CoA. (2S,3S)-3-Hydroxy-2-methylbutanoyl-CoA + NAD+ <=> 2-Methylacetoacetyl-CoA + NADH + H+ (R04203, EC 1.1.1.178, 1.1.1.35). Catalysed by enoyl-CoA hydratase / 3-hydroxyacyl-CoA dehydrogenase / 3,2-trans-enoyl-CoA isomerase: 129274156; 3-hydroxyacyl-CoA dehydrogenase / 3-hydroxy-2-methylbutyryl-CoA dehydrogenase: 129257317, 129257335.
* (2S,3S)-3-Hydroxy-2-methylbutanoyl-CoA <=> 2-Methylbut-2-enoyl-CoA. (2S,3S)-3-Hydroxy-2-methylbutanoyl-CoA <=> 2-Methylbut-2-enoyl-CoA + H2O (R04204, EC 4.2.1.17). Catalysed by enoyl-CoA hydratase: 129269119; enoyl-CoA hydratase / 3-hydroxyacyl-CoA dehydrogenase / 3,2-trans-enoyl-CoA isomerase: 129274156; enoyl-CoA hydratase / long-chain 3-hydroxyacyl-CoA dehydrogenase: 129280613.
* 2-Methylbut-2-enoyl-CoA <=> (S)-2-Methylbutanoyl-CoA. (S)-2-Methylbutanoyl-CoA + Acceptor <=> 2-Methylbut-2-enoyl-CoA + Reduced acceptor (R03172, EC 1.3.8.1, 1.3.8.5, 1.3.8.7). Catalysed by butyryl-CoA dehydrogenase: 129254436, 129254437; acyl-CoA dehydrogenase: 129277433; short-chain 2-methylacyl-CoA dehydrogenase: 129273378.
* 2-Aminoethylphosphonate <=> CMP-2-aminoethylphosphonate. CTP + 2-Aminoethylphosphonate <=> Diphosphate + CMP-2-aminoethylphosphonate (R04247, EC 2.7.7.14). Catalysed by ethanolamine-phosphate cytidylyltransferase: 129269511, 129269518.
* CMP-2-aminoethylphosphonate <=> Diacylglyceryl-2-aminoethylphosphonate. CMP-2-aminoethylphosphonate + 1,2-Diacyl-sn-glycerol <=> CMP + Diacylglyceryl-2-aminoethylphosphonate (R04920, EC 2.7.8.1). Catalysed by ethanolaminephosphotransferase: 129280755, 129281234; choline/ethanolamine phosphotransferase: 129268194, 129268201.
* trans-3-Hydroxy-L-proline <=> 1-Pyrroline-2-carboxylate. trans-3-Hydroxy-L-proline <=> 1-Pyrroline-2-carboxylate + H2O (R04374, EC 4.2.1.77). Catalysed by trans-L-3-hydroxyproline dehydratase: 129253852, 129260219, 129260490, 129262393.
* O-1-Alk-1-enyl-2-acyl-sn-glycero-3-phosphoethanolamine <=> 1-Alkyl-2-acylglycerophosphoethanolamine. 1-Alkyl-2-acylglycerophosphoethanolamine + 2 Ferrocytochrome b5 + Oxygen + 2 H+ <=> O-1-Alk-1-enyl-2-acyl-sn-glycero-3-phosphoethanolamine + 2 Ferricytochrome b5 + 2 H2O (R04571, EC 1.14.19.77). Catalysed by plasmanylethanolamine desaturase: 129254140.
* O-1-Alk-1-enyl-2-acyl-sn-glycero-3-phosphoethanolamine <=> 1-Alkenyl-2-acylglycerol. O-1-Alk-1-enyl-2-acyl-sn-glycero-3-phosphoethanolamine + CMP <=> 1-Alkenyl-2-acylglycerol + CDP-ethanolamine (R07384, EC 2.7.8.1). Catalysed by ethanolaminephosphotransferase: 129280755, 129281234; choline/ethanolamine phosphotransferase: 129268194, 129268201.
* O-1-Alk-1-enyl-2-acyl-sn-glycero-3-phosphoethanolamine <=> 2-Acyl-1-(1-alkenyl)-sn-glycero-3-phosphate. O-1-Alk-1-enyl-2-acyl-sn-glycero-3-phosphoethanolamine + H2O <=> 2-Acyl-1-(1-alkenyl)-sn-glycero-3-phosphate + Ethanolamine (R07385, EC 3.1.4.4). Catalysed by phospholipase D1/2: 129282665, 129283133; phospholipase D3/4: 129254163.
* Phosphatidylinositol-3,4,5-trisphosphate <=> 1-Phosphatidyl-D-myo-inositol 4,5-bisphosphate. Phosphatidylinositol-3,4,5-trisphosphate + H2O <=> 1-Phosphatidyl-D-myo-inositol 4,5-bisphosphate + Orthophosphate (R04513, EC 3.1.3.67). Catalysed by phosphatidylinositol-3,4,5-trisphosphate 3-phosphatase and dual-specificity protein phosphatase PTEN: 129281895, 129282008.
* Phosphatidylinositol-3,4,5-trisphosphate <=> 1-Phosphatidyl-D-myo-inositol 4,5-bisphosphate. ATP + 1-Phosphatidyl-D-myo-inositol 4,5-bisphosphate <=> ADP + Phosphatidylinositol-3,4,5-trisphosphate (R04545, EC 2.7.1.153). Catalysed by phosphatidylinositol-4,5-bisphosphate 3-kinase catalytic subunit alpha/beta/delta: 129275899, 129276385.
* D-Galactosyl-N-acetyl-D-galactosaminyl-(N-acetylneuraminyl)-D-galactosyl-D-glucosylceramide <=> N-Acetyl-D-galactosaminyl-(N-acetylneuraminyl)-D-galactosyl-D-glucosylceramide. D-Galactosyl-N-acetyl-D-galactosaminyl-(N-acetylneuraminyl)-D-galactosyl-D-glucosylceramide + H2O <=> N-Acetyl-D-galactosaminyl-(N-acetylneuraminyl)-D-galactosyl-D-glucosylceramide + D-Galactose (R04633, EC 3.2.1.23). Catalysed by beta-galactosidase: 129274234, 129275196.
* N-Acetyl-D-galactosaminyl-(N-acetylneuraminyl)-D-galactosyl-D-glucosylceramide <=> GM3. N-Acetyl-D-galactosaminyl-(N-acetylneuraminyl)-D-galactosyl-D-glucosylceramide + H2O <=> GM3 + N-Acetyl-D-galactosamine (R04586, EC 3.2.1.52). Catalysed by hexosaminidase: 129262378, 129262383.
* GM3 <=> Lactosylceramide. Lactosylceramide + N-Acetylneuraminate <=> GM3 + H2O (R03491, EC 3.2.1.18). Catalysed by sialidase-1: 129278282, 129278561, 129279355, 129279611, 129279655, 129279692; sialidase-2/3/4: 129283258.
* 21-Deoxycortisol <=> 11beta-Hydroxyprogesterone. 21-Deoxycortisol + [Oxidized NADPH---hemoprotein reductase] + H2O <=> 11beta-Hydroxyprogesterone + [Reduced NADPH---hemoprotein reductase] + Oxygen (R04852, EC 1.14.14.19). Catalysed by steroid 17alpha-monooxygenase / 17alpha-hydroxyprogesterone deacetylase: 129281073.
* 5-Hydroxyindoleacetaldehyde <=> 5-Hydroxyindoleacetate. 5-Hydroxyindoleacetaldehyde + NAD+ + H2O <=> 5-Hydroxyindoleacetate + H+ + NADH (R04903, EC 1.2.1.3). Catalysed by aldehyde dehydrogenase (NAD+): 129255033, 129257273, 129263381, 129263519, 129282669, 129283405; aldehyde dehydrogenase family 9 member A1: 129277163, 129278319; aldehyde dehydrogenase family 7 member A1: 129262546.
